# Biosynthesis of secondary metabolites - Escherichia marmotae (part 3 of 3)
KEGG pathway ema01110
Organism: Escherichia marmotae (Prokaryotes > Bacteria > Enterobacteria > Escherichia)
Genes are placed on KEGG's reference pathway by orthology. The organism may not use every step.

Further reactions:
- S-Adenosylmethioninamine + Putrescine <=> Spermidine. S-Adenosylmethioninamine + Putrescine <=> 5'-Methylthioadenosine + Spermidine (R01920, EC 2.5.1.16). Catalysed by spermidine synthase: C1192_12355.
- sn-Glycerol 3-phosphate <=> Glycerone phosphate. sn-Glycerol 3-phosphate + NAD+ <=> Glycerone phosphate + NADH + H+ (R00842, EC 1.1.1.94). Catalysed by glycerol-3-phosphate dehydrogenase (NAD(P)+): C1192_17590.
- sn-Glycerol 3-phosphate <=> Glycerone phosphate. sn-Glycerol 3-phosphate + NADP+ <=> Glycerone phosphate + NADPH + H+ (R00844, EC 1.1.1.94). Catalysed by glycerol-3-phosphate dehydrogenase (NAD(P)+): C1192_17590.
- sn-Glycerol 3-phosphate <=> Glycerone phosphate. sn-Glycerol 3-phosphate + FAD <=> Glycerone phosphate + FADH2 (R00848, EC 1.1.5.3). Catalysed by glycerol-3-phosphate dehydrogenase: C1192_14995; glycerol-3-phosphate dehydrogenase subunit B: C1192_00685; glycerol-3-phosphate dehydrogenase subunit C: glpC (C1192_00680).
- sn-Glycerol 3-phosphate <=> 1-Acyl-sn-glycerol 3-phosphate. sn-Glycerol 3-phosphate + Acyl-CoA <=> 1-Acyl-sn-glycerol 3-phosphate + CoA (R00851, EC 2.3.1.15). Catalysed by glycerol-3-phosphate O-acyltransferase: C1192_18530.
- sn-Glycerol 3-phosphate <=> 1-Acyl-sn-glycerol 3-phosphate. Acyl phosphate + sn-Glycerol 3-phosphate <=> 1-Acyl-sn-glycerol 3-phosphate + Orthophosphate (R12241, EC 2.3.1.275). Catalysed by acyl phosphate:glycerol-3-phosphate acyltransferase: C1192_20205.
- D-Ribulose 5-phosphate <=> D-Xylulose 5-phosphate (R01529, EC 5.1.3.1). Catalysed by ribulose-phosphate 3-epimerase: C1192_14770.
- 2-Polyprenyl-6-methoxyphenol <=> 2-Polyprenyl-6-methoxy-1,4-benzoquinone. 2-Polyprenyl-6-methoxyphenol + Oxygen <=> 2-Polyprenyl-6-methoxy-1,4-benzoquinone + H2O (R08773, EC 1.14.13.-). Catalysed by 2-octaprenyl-6-methoxyphenol hydroxylase: C1192_21085.
- 2-Polyprenyl-6-methoxy-1,4-benzoquinone <=> 2-Polyprenyl-3-methyl-6-methoxy-1,4-benzoquinone. 2-Polyprenyl-6-methoxy-1,4-benzoquinone + S-Adenosyl-L-methionine <=> 2-Polyprenyl-3-methyl-6-methoxy-1,4-benzoquinone + S-Adenosyl-L-homocysteine (R08774). Catalysed by demethylmenaquinone methyltransferase / 2-methoxy-6-polyprenyl-1,4-benzoquinol methylase: C1192_16340.
- 2-Polyprenyl-3-methyl-6-methoxy-1,4-benzoquinone <=> 2-Polyprenyl-3-methyl-5-hydroxy-6-methoxy-1,4-benzoquinone. 2-Polyprenyl-3-methyl-6-methoxy-1,4-benzoquinone + Reduced acceptor + Oxygen <=> 2-Polyprenyl-3-methyl-5-hydroxy-6-methoxy-1,4-benzoquinone + Acceptor + H2O (R08775, EC 1.14.13.-). Catalysed by 3-demethoxyubiquinol 3-hydroxylase: ubiF.
- D-Fructose 6-phosphate <=> D-Fructose 1,6-bisphosphate. ATP + D-Fructose 6-phosphate <=> ADP + D-Fructose 1,6-bisphosphate (R00756, EC 2.7.1.11). Catalysed by 6-phosphofructokinase 1: pfkA (C1192_17785); 6-phosphofructokinase 2: C1192_03675.
- D-Fructose 1,6-bisphosphate <=> Glycerone phosphate + D-Glyceraldehyde 3-phosphate (R01068, EC 4.1.2.13). Catalysed by fructose-bisphosphate aldolase, class II: C1192_20985; fructose-bisphosphate aldolase, class I: C1192_01480.
- D-Glyceraldehyde 3-phosphate <=> Glycerone phosphate (R01015, EC 5.3.1.1). Catalysed by triosephosphate isomerase (TIM): C1192_17800.
- D-Glyceraldehyde 3-phosphate <=> 3-Phospho-D-glyceroyl phosphate. D-Glyceraldehyde 3-phosphate + Orthophosphate + NAD+ <=> 3-Phospho-D-glyceroyl phosphate + NADH + H+ (R01061, EC 1.2.1.12). Catalysed by glyceraldehyde 3-phosphate dehydrogenase (phosphorylating): C1192_03420.
- D-Glyceraldehyde 3-phosphate + D-Fructose 6-phosphate <=> D-Erythrose 4-phosphate + D-Xylulose 5-phosphate. D-Fructose 6-phosphate + D-Glyceraldehyde 3-phosphate <=> D-Erythrose 4-phosphate + D-Xylulose 5-phosphate (R01067, EC 2.2.1.1). Catalysed by transketolase: C1192_00395, C1192_00400, tkt (C1192_20890), tkt (C1192_23155).
- D-Glyceraldehyde 3-phosphate + Sedoheptulose 7-phosphate <=> D-Xylulose 5-phosphate + D-Ribose 5-phosphate. Sedoheptulose 7-phosphate + D-Glyceraldehyde 3-phosphate <=> D-Ribose 5-phosphate + D-Xylulose 5-phosphate (R01641, EC 2.2.1.1). Catalysed by transketolase: C1192_00395, C1192_00400, tkt.
- D-Ribose 5-phosphate <=> 5-Phospho-alpha-D-ribose 1-diphosphate. ATP + D-Ribose 5-phosphate <=> AMP + 5-Phospho-alpha-D-ribose 1-diphosphate (R01049, EC 2.7.6.1). Catalysed by ribose-phosphate pyrophosphokinase: C1192_06095.
- D-Ribose 5-phosphate <=> D-Ribulose 5-phosphate (R01056, EC 5.3.1.6). Catalysed by ribose 5-phosphate isomerase A: C1192_21045.
- D-Glyceraldehyde 3-phosphate + Sedoheptulose 7-phosphate <=> D-Erythrose 4-phosphate + D-Fructose 6-phosphate. Sedoheptulose 7-phosphate + D-Glyceraldehyde 3-phosphate <=> D-Erythrose 4-phosphate + D-Fructose 6-phosphate (R08575, EC 2.2.1.2). Catalysed by transaldolase: tal (C1192_12915), tal (C1192_23160).
- D-Fructose 6-phosphate <=> D-Fructose 1,6-bisphosphate. D-Fructose 1,6-bisphosphate + H2O <=> D-Fructose 6-phosphate + Orthophosphate (R00762, EC 3.1.3.11). Catalysed by fructose-1,6-bisphosphatase II: glpX (C1192_17830), glpX (C1192_20920); fructose-1,6-bisphosphatase I: C1192_19670.
- 2-Oxoadipate <=> Glutaryl-CoA. 2-Oxoadipate + CoA + NAD+ <=> Glutaryl-CoA + CO2 + NADH + H+ (R01933, EC 1.2.1.-). Catalysed by dihydrolipoyl dehydrogenase: lpdA; 2-oxoglutarate dehydrogenase E2 component (dihydrolipoamide succinyltransferase): C1192_09060.
- Indole <=> L-Tryptophan. L-Serine + Indole <=> L-Tryptophan + H2O (R00674, EC 4.2.1.20). Catalysed by tryptophan synthase alpha chain: C1192_05800; tryptophan synthase beta chain: trpB.
- S-Adenosyl-L-methionine <=> S-Adenosylmethioninamine. S-Adenosyl-L-methionine + H+ <=> S-Adenosylmethioninamine + CO2 (R00178, EC 4.1.1.50). Catalysed by S-adenosylmethionine decarboxylase: C1192_12360.
- Shikimate <=> 3-Dehydroshikimate. Shikimate + NAD+ <=> 3-Dehydroshikimate + NADH + H+ (R06847, EC 1.1.1.282). Catalysed by quinate/shikimate dehydrogenase: C1192_03790.
- L-Arginine <=> Agmatine. L-Arginine <=> Agmatine + CO2 (R00566, EC 4.1.1.19). Catalysed by arginine decarboxylase: C1192_19430; arginine decarboxylase: C1192_20870.
- Agmatine <=> Putrescine. Agmatine + H2O <=> Putrescine + Urea (R01157, EC 3.5.3.11). Catalysed by agmatinase: speB (C1192_20880).
- Prephenate <=> 3-(4-Hydroxyphenyl)pyruvate. Prephenate + NAD+ <=> 3-(4-Hydroxyphenyl)pyruvate + CO2 + NADH + H+ (R01728, EC 1.3.1.12). Catalysed by chorismate mutase / prephenate dehydrogenase: tyrA.
- Isocitrate <=> Oxalosuccinate. Isocitrate + NADP+ <=> Oxalosuccinate + NADPH + H+ (R01899, EC 1.1.1.42). Catalysed by isocitrate dehydrogenase: C1192_06550.
- Oxalosuccinate <=> 2-Oxoglutarate. Oxalosuccinate <=> 2-Oxoglutarate + CO2 (R00268, EC 1.1.1.42). Catalysed by isocitrate dehydrogenase: C1192_06550.
- (S)-Malate <=> Oxaloacetate. (S)-Malate + Quinone <=> Oxaloacetate + Hydroquinone (R00361, EC 1.1.5.4). Catalysed by malate dehydrogenase (quinone): mqo (C1192_00850).
- (S)-Malate <=> Fumarate. (S)-Malate <=> Fumarate + H2O (R01082, EC 4.2.1.2). Catalysed by fumarate hydratase D: C1192_03880; fumarate hydratase, class I: C1192_04195, C1192_08710, C1192_19395; fumarate hydratase, class II: fumC (C1192_04200); fumarate hydratase E: C1192_20925.
- D-Glucose 1-phosphate <=> alpha-D-Glucose 6-phosphate (R00959, EC 5.4.2.2). Catalysed by phosphoglucomutase: C1192_09270.
- alpha-D-Glucose 6-phosphate <=> beta-D-Glucose 6-phosphate (R02739, EC 5.1.3.15, 5.3.1.9). Catalysed by glucose-6-phosphate 1-epimerase: C1192_03415; glucose-6-phosphate isomerase: C1192_18450.
- beta-D-Glucose 6-phosphate <=> D-Glucono-1,5-lactone 6-phosphate. beta-D-Glucose 6-phosphate + NADP+ <=> D-Glucono-1,5-lactone 6-phosphate + NADPH + H+ (R02736, EC 1.1.1.363, 1.1.1.49). Catalysed by glucose-6-phosphate 1-dehydrogenase: zwf (C1192_06340).
- D-Glucono-1,5-lactone 6-phosphate <=> 6-Phospho-D-gluconate. D-Glucono-1,5-lactone 6-phosphate + H2O <=> 6-Phospho-D-gluconate (R02035, EC 3.1.1.31). Catalysed by 6-phosphogluconolactonase: C1192_08490.
- 6-Phospho-D-gluconate <=> D-Ribulose 5-phosphate. 6-Phospho-D-gluconate + NADP+ <=> D-Ribulose 5-phosphate + CO2 + NADPH + H+ (R01528, EC 1.1.1.44). Catalysed by 6-phosphogluconate dehydrogenase: C1192_01750.
- 6-Phospho-D-gluconate <=> D-Ribulose 5-phosphate. 6-Phospho-D-gluconate + NAD+ <=> D-Ribulose 5-phosphate + CO2 + NADH + H+ (R10221, EC 1.1.1.343). Catalysed by 6-phosphogluconate dehydrogenase: C1192_01750.
- beta-D-Glucose 6-phosphate <=> D-Glucono-1,5-lactone 6-phosphate. beta-D-Glucose 6-phosphate + NAD+ <=> D-Glucono-1,5-lactone 6-phosphate + NADH + H+ (R10907, EC 1.1.1.363). Catalysed by glucose-6-phosphate 1-dehydrogenase: zwf.
- alpha-D-Glucose 6-phosphate <=> beta-D-Fructose 6-phosphate (R02740, EC 5.3.1.9). Catalysed by glucose-6-phosphate isomerase: C1192_18450.
- alpha-D-Glucose 6-phosphate <=> D-Fructose 6-phosphate (R13199, EC 5.3.1.9). Catalysed by glucose-6-phosphate isomerase: C1192_18450.
- D-Glucose 1-phosphate <=> D-Glucose 6-phosphate (R08639, EC 5.4.2.2). Catalysed by phosphoglucomutase: C1192_09270.
- D-Glucose 6-phosphate <=> D-Glucose. ATP + D-Glucose <=> ADP + D-Glucose 6-phosphate (R00299, EC 2.7.1.2). Catalysed by glucokinase: C1192_23510.
- D-Gluconic acid <=> 6-Phospho-D-gluconate. ATP + D-Gluconic acid <=> ADP + 6-Phospho-D-gluconate (R01737, EC 2.7.1.12). Catalysed by gluconokinase: C1192_15105.
- D-Glucose <=> D-Glucono-1,5-lactone. D-Glucose + Ubiquinone <=> D-Glucono-1,5-lactone + Ubiquinol (R06620, EC 1.1.5.2). Catalysed by quinoprotein glucose dehydrogenase: C1192_12340.
- D-Glucose 6-phosphate <=> D-Fructose 6-phosphate (R00771, EC 5.3.1.9). Catalysed by glucose-6-phosphate isomerase: C1192_18450.
- 1D-myo-Inositol 3-phosphate <=> myo-Inositol. 1D-myo-Inositol 3-phosphate + H2O <=> myo-Inositol + Orthophosphate (R01187, EC 3.1.3.25). Catalysed by myo-inositol-1(or 4)-monophosphatase: C1192_22835.
- Starch <=> D-Glucose 1-phosphate. Starch + Orthophosphate <=> Amylose + D-Glucose 1-phosphate (R02111, EC 2.4.1.1). Catalysed by glycogen phosphorylase: C1192_14955, C1192_15065; 4-alpha-glucanotransferase: C1192_14950.
- Starch <=> Maltose + Dextrin. Starch <=> Dextrin + Maltose (R02112, EC 3.2.1.1). Catalysed by alpha-amylase: C1192_02255, C1192_15900.
- Maltodextrin <=> Maltose. Maltodextrin + H2O <=> Maltose (R11262, EC 3.2.1.1). Catalysed by alpha-amylase: C1192_02255, C1192_15900.
- alpha,alpha-Trehalose <=> D-Glucose. alpha,alpha-Trehalose + H2O <=> 2 D-Glucose (R00010, EC 3.2.1.28). Catalysed by alpha,alpha-trehalase: treA (C1192_06150), treF (C1192_15555).
- L-Homoserine <=> O-Succinyl-L-homoserine. Succinyl-CoA + L-Homoserine <=> CoA + O-Succinyl-L-homoserine (R01777, EC 2.3.1.46). Catalysed by homoserine O-succinyltransferase/O-acetyltransferase: C1192_18350.
- O-Succinyl-L-homoserine <=> Succinate + L-Cystathionine. O-Succinyl-L-homoserine + L-Cysteine <=> L-Cystathionine + Succinate (R03260, EC 2.5.1.48). Catalysed by cystathionine gamma-synthase: C1192_17935.
- Succinate <=> Succinyl-CoA. ATP + Succinate + CoA <=> ADP + Orthophosphate + Succinyl-CoA (R00405, EC 6.2.1.5). Catalysed by succinyl-CoA synthetase alpha subunit: C1192_09040; succinyl-CoA synthetase beta subunit: C1192_09045.
- Succinate <=> Fumarate. Quinone + Succinate <=> Hydroquinone + Fumarate (R02164, EC 1.3.5.1). Catalysed by succinate dehydrogenase flavoprotein subunit: C1192_09075; succinate dehydrogenase iron-sulfur subunit: sdhB (C1192_09070); succinate dehydrogenase cytochrome b subunit: sdhC (C1192_09085); succinate dehydrogenase membrane anchor subunit: sdhD (C1192_09080); succinate dehydrogenase flavoprotein subunit: C1192_19210; succinate dehydrogenase iron-sulfur subunit: C1192_19215.
- L-Threonine <=> Glycine. L-Threonine <=> Glycine + Acetaldehyde (R00751, EC 4.1.2.48). Catalysed by threonine aldolase: C1192_07940.
- L-Threonine <=> 2-Oxobutanoate. L-Threonine <=> 2-Oxobutanoate + Ammonia (R00996, EC 4.3.1.19). Catalysed by threonine dehydratase: ilvA, C1192_19955.
- Fe-coproporphyrin III <=> Coproporphyrin III. Fe-coproporphyrin III + 2 H+ <=> Coproporphyrin III + Fe2+ (R11329, EC 4.99.1.9). Catalysed by protoporphyrin/coproporphyrin ferrochelatase: C1192_10240.
- Aminofructose 6-phosphate <=> Iminoerythrose 4-phosphate. Aminofructose 6-phosphate + D-Ribose 5-phosphate <=> Iminoerythrose 4-phosphate + Sedoheptulose 7-phosphate (R06590, EC 2.2.1.1). Catalysed by transketolase: C1192_00395, C1192_00400, tkt.
- AMP <=> ADP. ATP + AMP <=> 2 ADP (R00127, EC 2.7.4.3). Catalysed by adenylate kinase: C1192_10245.
- IMP <=> 1-(5'-Phosphoribosyl)-5-formamido-4-imidazolecarboxamide. IMP + H2O <=> 1-(5'-Phosphoribosyl)-5-formamido-4-imidazolecarboxamide (R01127, EC 3.5.4.10). Catalysed by phosphoribosylaminoimidazolecarboxamide formyltransferase / IMP cyclohydrolase: purH (C1192_18315).
- IMP <=> Xanthosine 5'-phosphate. IMP + NAD+ + H2O <=> Xanthosine 5'-phosphate + NADH + H+ (R01130, EC 1.1.1.205). Catalysed by IMP dehydrogenase: C1192_22965.
- Xanthosine 5'-phosphate <=> Xanthine. Xanthosine 5'-phosphate + Diphosphate <=> Xanthine + 5-Phospho-alpha-D-ribose 1-diphosphate (R02142, EC 2.4.2.22, 2.4.2.8). Catalysed by hypoxanthine phosphoribosyltransferase: C1192_12335; xanthine phosphoribosyltransferase: C1192_11320.
- Xanthosine 5'-phosphate <=> Xanthosine. Xanthosine 5'-phosphate + H2O <=> Xanthosine + Orthophosphate (R02719, EC 3.1.3.5). Catalysed by 5'-nucleotidase: C1192_09340; 5'/3'-nucleotidase: C1192_21915.
- Xanthosine <=> Xanthine. Xanthosine + Orthophosphate <=> Xanthine + alpha-D-Ribose 1-phosphate (R02297, EC 2.4.2.1). Catalysed by purine-nucleoside phosphorylase: C1192_23425; purine-nucleoside phosphorylase: deoD (C1192_13055); purine/pyrimidine-nucleoside phosphorylase: C1192_10700.
- L-Asparagine <=> L-Aspartate. ATP + L-Aspartate + Ammonia <=> AMP + Diphosphate + L-Asparagine (R00483, EC 6.3.1.1). Catalysed by aspartate--ammonia ligase: C1192_16840.
- L-Asparagine <=> L-Aspartate. L-Asparagine + H2O <=> L-Aspartate + Ammonia (R00485, EC 3.5.1.1). Catalysed by L-asparaginase: C1192_03445, C1192_20775; L-asparaginase / beta-aspartyl-peptidase: C1192_08170.
- Sulfate <=> Adenylyl sulfate. ATP + Sulfate <=> Diphosphate + Adenylyl sulfate (R00529, EC 2.7.7.4). Catalysed by sulfate adenylyltransferase subunit 1: C1192_21880; sulfate adenylyltransferase subunit 2: C1192_21875.
- L-Asparagine <=> L-Aspartate. ATP + L-Aspartate + L-Glutamine + H2O <=> AMP + Diphosphate + L-Asparagine + L-Glutamate (R00578, EC 6.3.5.4). Catalysed by asparagine synthase (glutamine-hydrolysing): asnB (C1192_09350).
- N-Acetylornithine <=> L-Ornithine. N-Acetylornithine + H2O <=> Acetate + L-Ornithine (R00669, EC 3.5.1.16). Catalysed by acetylornithine deacetylase: C1192_18025.
- Ethanol <=> Acetaldehyde. Ethanol + NADP+ <=> Acetaldehyde + NADPH + H+ (R00746, EC 1.1.1.2). Catalysed by alcohol dehydrogenase (NADP+): C1192_11175.
- Ethanol <=> Acetaldehyde. Ethanol + NAD+ <=> Acetaldehyde + NADH + H+ (R00754, EC 1.1.1.1). Catalysed by S-(hydroxymethyl)glutathione dehydrogenase / alcohol dehydrogenase: C1192_10880; alcohol dehydrogenase: C1192_23215; acetaldehyde dehydrogenase / alcohol dehydrogenase: C1192_05890; alcohol dehydrogenase, propanol-preferring: C1192_04770; alcohol dehydrogenase: C1192_17690.
- 5-Phosphoribosylamine <=> 5-Phospho-alpha-D-ribose 1-diphosphate. 5-Phosphoribosylamine + Diphosphate + L-Glutamate <=> L-Glutamine + 5-Phospho-alpha-D-ribose 1-diphosphate + H2O (R01072, EC 2.4.2.14). Catalysed by amidophosphoribosyltransferase: C1192_00305.
- L-Leucine <=> 4-Methyl-2-oxopentanoate. L-Leucine + 2-Oxoglutarate <=> 4-Methyl-2-oxopentanoate + L-Glutamate (R01090, EC 2.6.1.42). Catalysed by branched-chain amino acid aminotransferase: C1192_16715.
- Phenyllactate <=> Phenylpyruvate. Phenyllactate + NAD+ <=> Phenylpyruvate + NADH + H+ (R01370, EC 1.1.1.237). Catalysed by hydroxycarboxylate dehydrogenase B: C1192_08315.
- Phenyllactate <=> Phenylpyruvate. Phenyllactate + NADP+ <=> Phenylpyruvate + NADPH + H+ (R01371, EC 1.1.1.237). Catalysed by hydroxycarboxylate dehydrogenase B: C1192_08315.
- alpha-D-Glucose <=> beta-D-Glucose (R01602, EC 5.1.3.3). Catalysed by aldose 1-epimerase: galM (C1192_08555), C1192_16070, C1192_22810.
- beta-D-Glucose <=> beta-D-Glucose 6-phosphate. ATP + beta-D-Glucose <=> ADP + beta-D-Glucose 6-phosphate (R01600, EC 2.7.1.2). Catalysed by glucokinase: C1192_23510.
- Apo-[acyl-carrier protein] <=> Acyl-carrier protein. CoA + Apo-[acyl-carrier protein] <=> Adenosine 3',5'-bisphosphate + Acyl-carrier protein (R01625, EC 2.7.8.7). Catalysed by holo-[acyl-carrier protein] synthase: acpS (C1192_22700); enterobactin synthetase component D / holo-[acyl-carrier protein] synthase: C1192_09800.
- alpha-D-Glucose <=> alpha-D-Glucose 6-phosphate. ATP + alpha-D-Glucose <=> ADP + alpha-D-Glucose 6-phosphate (R01786, EC 2.7.1.2). Catalysed by glucokinase: C1192_23510.
- (S)-3-Hydroxybutanoyl-CoA <=> Acetoacetyl-CoA. (S)-3-Hydroxybutanoyl-CoA + NAD+ <=> Acetoacetyl-CoA + NADH + H+ (R01975, EC 1.1.1.35). Catalysed by 3-hydroxyacyl-CoA dehydrogenase / enoyl-CoA hydratase / 3-hydroxybutyryl-CoA epimerase: fadJ (C1192_00075); 3-hydroxyacyl-CoA dehydrogenase / enoyl-CoA hydratase / 3-hydroxybutyryl-CoA epimerase / enoyl-CoA isomerase: fadB (C1192_16285).
- N-Acetylornithine <=> N-Acetyl-L-glutamate 5-semialdehyde. N-Acetylornithine + 2-Oxoglutarate <=> N-Acetyl-L-glutamate 5-semialdehyde + L-Glutamate (R02283, EC 2.6.1.11). Catalysed by acetylornithine/N-succinyldiaminopimelate aminotransferase: C1192_14655.
- Bilirubin beta-diglucuronide <=> D-Urobilinogen. Bilirubin beta-diglucuronide + 2 H2O + 3 Reduced acceptor <=> D-Urobilinogen + 2 D-Glucuronate + 3 Acceptor (R04979, EC 3.2.1.31). Catalysed by beta-glucuronidase: C1192_04170.
- Prunasin <=> Mandelonitrile. Prunasin + H2O <=> Mandelonitrile + D-Glucose (R02558, EC 3.2.1.21). Catalysed by beta-glucosidase: C1192_01295.
- Prunasin <=> Amygdalin. Prunasin + D-Glucose <=> Amygdalin + H2O (R02985, EC 3.2.1.21). Catalysed by beta-glucosidase: C1192_01295.
- (S)-3-Hydroxybutanoyl-CoA <=> Crotonoyl-CoA. (S)-3-Hydroxybutanoyl-CoA <=> Crotonoyl-CoA + H2O (R03026, EC 4.2.1.150, 4.2.1.17). Catalysed by short-chain-enoyl-CoA hydratase: C1192_18590, C1192_18945; 3-hydroxyacyl-CoA dehydrogenase / enoyl-CoA hydratase / 3-hydroxybutyryl-CoA epimerase: fadJ; 3-hydroxyacyl-CoA dehydrogenase / enoyl-CoA hydratase / 3-hydroxybutyryl-CoA epimerase / enoyl-CoA isomerase: fadB.
- (R)-3-(4-Hydroxyphenyl)lactate <=> 3-(4-Hydroxyphenyl)pyruvate. (R)-3-(4-Hydroxyphenyl)lactate + NAD+ <=> 3-(4-Hydroxyphenyl)pyruvate + NADH + H+ (R03337, EC 1.1.1.237). Catalysed by hydroxycarboxylate dehydrogenase B: C1192_08315.
- (R)-3-(4-Hydroxyphenyl)lactate <=> 3-(4-Hydroxyphenyl)pyruvate. (R)-3-(4-Hydroxyphenyl)lactate + NADP+ <=> 3-(4-Hydroxyphenyl)pyruvate + NADPH + H+ (R03339, EC 1.1.1.237). Catalysed by hydroxycarboxylate dehydrogenase B: C1192_08315.
- 5-Phosphoribosylamine <=> 5'-Phosphoribosylglycinamide. ATP + 5-Phosphoribosylamine + Glycine <=> ADP + Orthophosphate + 5'-Phosphoribosylglycinamide (R04144, EC 6.3.4.13). Catalysed by phosphoribosylamine---glycine ligase: C1192_18310.
- 5'-Phosphoribosylglycinamide <=> 5'-Phosphoribosyl-N-formylglycinamide. 10-Formyltetrahydrofolate + 5'-Phosphoribosylglycinamide <=> Tetrahydrofolate + 5'-Phosphoribosyl-N-formylglycinamide (R04325, EC 2.1.2.2). Catalysed by phosphoribosylglycinamide formyltransferase 1: C1192_23015.
- 5'-Phosphoribosyl-N-formylglycinamide <=> 2-(Formamido)-N1-(5'-phosphoribosyl)acetamidine. ATP + 5'-Phosphoribosyl-N-formylglycinamide + L-Glutamine + H2O <=> ADP + Orthophosphate + 2-(Formamido)-N1-(5'-phosphoribosyl)acetamidine + L-Glutamate (R04463, EC 6.3.5.3). Catalysed by phosphoribosylformylglycinamidine synthase: C1192_22740.
- 2-(Formamido)-N1-(5'-phosphoribosyl)acetamidine <=> Aminoimidazole ribotide. ATP + 2-(Formamido)-N1-(5'-phosphoribosyl)acetamidine <=> ADP + Orthophosphate + Aminoimidazole ribotide (R04208, EC 6.3.3.1). Catalysed by phosphoribosylformylglycinamidine cyclo-ligase: C1192_23020.
- Aminoimidazole ribotide <=> 5-Carboxyamino-1-(5-phospho-D-ribosyl)imidazole. ATP + Aminoimidazole ribotide + HCO3- <=> ADP + Orthophosphate + 5-Carboxyamino-1-(5-phospho-D-ribosyl)imidazole (R07404, EC 6.3.4.18). Catalysed by 5-(carboxyamino)imidazole ribonucleotide synthase: C1192_09960.
- 5-Carboxyamino-1-(5-phospho-D-ribosyl)imidazole <=> 1-(5-Phospho-D-ribosyl)-5-amino-4-imidazolecarboxylate (R07405, EC 5.4.99.18). Catalysed by 5-(carboxyamino)imidazole ribonucleotide mutase: purE (C1192_09955).
- 1-(5-Phospho-D-ribosyl)-5-amino-4-imidazolecarboxylate <=> 1-(5'-Phosphoribosyl)-5-amino-4-(N-succinocarboxamide)-imidazole. ATP + 1-(5-Phospho-D-ribosyl)-5-amino-4-imidazolecarboxylate + L-Aspartate <=> ADP + Orthophosphate + 1-(5'-Phosphoribosyl)-5-amino-4-(N-succinocarboxamide)-imidazole (R04591, EC 6.3.2.6). Catalysed by phosphoribosylaminoimidazole-succinocarboxamide synthase: C1192_23080.
- 1-(5'-Phosphoribosyl)-5-amino-4-(N-succinocarboxamide)-imidazole <=> 1-(5'-Phosphoribosyl)-5-amino-4-imidazolecarboxamide. 1-(5'-Phosphoribosyl)-5-amino-4-(N-succinocarboxamide)-imidazole <=> Fumarate + 1-(5'-Phosphoribosyl)-5-amino-4-imidazolecarboxamide (R04559, EC 4.3.2.2). Catalysed by adenylosuccinate lyase: C1192_06575.
- 1-(5'-Phosphoribosyl)-5-amino-4-imidazolecarboxamide <=> 1-(5'-Phosphoribosyl)-5-formamido-4-imidazolecarboxamide. 10-Formyltetrahydrofolate + 1-(5'-Phosphoribosyl)-5-amino-4-imidazolecarboxamide <=> Tetrahydrofolate + 1-(5'-Phosphoribosyl)-5-formamido-4-imidazolecarboxamide (R04560, EC 2.1.2.3). Catalysed by phosphoribosylaminoimidazolecarboxamide formyltransferase / IMP cyclohydrolase: purH.
- 5'-Phosphoribosylglycinamide <=> 5'-Phosphoribosyl-N-formylglycinamide. Formate + ATP + 5'-Phosphoribosylglycinamide <=> ADP + Orthophosphate + 5'-Phosphoribosyl-N-formylglycinamide (R06974, EC 6.3.1.21). Catalysed by phosphoribosylglycinamide formyltransferase 2: C1192_06325.
- (2S,3S)-3-Hydroxy-2-methylbutanoyl-CoA <=> 2-Methylacetoacetyl-CoA. (2S,3S)-3-Hydroxy-2-methylbutanoyl-CoA + NAD+ <=> 2-Methylacetoacetyl-CoA + NADH + H+ (R04203, EC 1.1.1.35). Catalysed by 3-hydroxyacyl-CoA dehydrogenase / enoyl-CoA hydratase / 3-hydroxybutyryl-CoA epimerase: fadJ; 3-hydroxyacyl-CoA dehydrogenase / enoyl-CoA hydratase / 3-hydroxybutyryl-CoA epimerase / enoyl-CoA isomerase: fadB.
- (2S,3S)-3-Hydroxy-2-methylbutanoyl-CoA <=> 2-Methylbut-2-enoyl-CoA. (2S,3S)-3-Hydroxy-2-methylbutanoyl-CoA <=> 2-Methylbut-2-enoyl-CoA + H2O (R04204, EC 4.2.1.17). Catalysed by 3-hydroxyacyl-CoA dehydrogenase / enoyl-CoA hydratase / 3-hydroxybutyryl-CoA epimerase: fadJ; 3-hydroxyacyl-CoA dehydrogenase / enoyl-CoA hydratase / 3-hydroxybutyryl-CoA epimerase / enoyl-CoA isomerase: fadB.
- 2-Octaprenyl-6-methoxy-1,4-benzoquinone <=> 2-Octaprenyl-3-methyl-6-methoxy-1,4-benzoquinone. 2-Octaprenyl-6-methoxy-1,4-benzoquinone + S-Adenosyl-L-methionine <=> 2-Octaprenyl-3-methyl-6-methoxy-1,4-benzoquinone + S-Adenosyl-L-homocysteine (R04990). Catalysed by demethylmenaquinone methyltransferase / 2-methoxy-6-polyprenyl-1,4-benzoquinol methylase: C1192_16340.
- 2-Octaprenyl-3-methyl-5-hydroxy-6-methoxy-1,4-benzoquinone <=> Ubiquinone-8. 2-Octaprenyl-3-methyl-5-hydroxy-6-methoxy-1,4-benzoquinone + S-Adenosyl-L-methionine <=> Ubiquinone-8 + S-Adenosyl-L-homocysteine (R05614, EC 2.1.1.64). Catalysed by 2-polyprenyl-6-hydroxyphenyl methylase / 3-demethylubiquinone-9 3-methyltransferase: C1192_00735.
- Links Sinigrin and Sinigrin-6-phosphate. Sinigrin + Protein N(pi)-phospho-L-histidine <=> Sinigrin-6-phosphate + Protein histidine (R13791, EC 2.7.1.-). Catalysed by beta-glucoside PTS system EIICBA component: C1192_19710.
- UDP-glucose <=> D-Glucose 1-phosphate. UTP + D-Glucose 1-phosphate <=> Diphosphate + UDP-glucose (R00289, EC 2.7.7.9). Catalysed by UTP--glucose-1-phosphate uridylyltransferase: C1192_01705, galU (C1192_05915).
- D-Fructose <=> D-Fructose 6-phosphate. ATP + D-Fructose <=> ADP + D-Fructose 6-phosphate (R00760, EC 2.7.1.4). Catalysed by fructokinase: C1192_10690.
- Sucrose <=> D-Fructose. Sucrose + H2O <=> D-Fructose + D-Glucose (R00801, EC 3.2.1.20). Catalysed by alpha-glucosidase: C1192_10650.
- UDP-glucose <=> alpha,alpha'-Trehalose 6-phosphate. UDP-glucose + alpha-D-Glucose 6-phosphate <=> UDP + alpha,alpha'-Trehalose 6-phosphate (R02737, EC 2.4.1.15). Catalysed by trehalose 6-phosphate synthase: C1192_02425.
- alpha,alpha'-Trehalose 6-phosphate <=> alpha,alpha-Trehalose. alpha,alpha'-Trehalose 6-phosphate + H2O <=> alpha,alpha-Trehalose + Orthophosphate (R02778, EC 3.1.3.12). Catalysed by trehalose 6-phosphate phosphatase: C1192_02420.
- Enzyme N6-(dihydrolipoyl)lysine + NAD+ <=> Enzyme N6-(lipoyl)lysine + NADH + H+ (R07618, EC 1.8.1.4). Catalysed by dihydrolipoyl dehydrogenase: lpdA.
- Sinigrin-6-phosphate + H2O <=> Allyl isothiocyanate + Sulfate + D-Glucose 6-phosphate (R13792, EC 3.2.1.86). Catalysed by 6-phospho-beta-glucosidase: C1192_21110.

Other genes on the map:
- C1192_14990: thiosulfate sulfurtransferase [K02439; EC 2.8.1.1]
- C1192_06815: phosphate acyltransferase PlsX [K03621; EC 2.3.1.274]
- C1192_13515: SCP2 domain-containing protein [K24843]

Modules complete in this genome:
- Valine/isoleucine biosynthesis, pyruvate => valine / 2-oxobutanoate => isoleucine (M00019)
- Cysteine biosynthesis, serine => cysteine (M00021)
- Shikimate pathway, phosphoenolpyruvate + erythrose-4P => chorismate (M00022)
- Tryptophan biosynthesis, chorismate => tryptophan (M00023)
- Phenylalanine biosynthesis, chorismate => phenylpyruvate => phenylalanine (M00024)
- Riboflavin biosynthesis, plants and bacteria, GTP => riboflavin/FMN/FAD (M00125)
- C10-C20 isoprenoid biosynthesis, bacteria (M00364)
- Histidine biosynthesis, PRPP => histidine (M00026)
- Glyoxylate cycle (M00012)
- Menaquinone biosynthesis, chorismate (+ polyprenyl-PP) => menaquinol (M00116)
- Ubiquinone biosynthesis, prokaryotes, chorismate (+ polyprenyl-PP) => ubiquinol (M00117)
- Pantothenate biosynthesis, valine/L-aspartate => pantothenate (M00119)
- Threonine biosynthesis, aspartate => homoserine => threonine (M00018)
- Heme biosynthesis, plants and bacteria, glutamate => heme (M00121)
- C5 isoprenoid biosynthesis, non-mevalonate pathway (M00096)
- Leucine biosynthesis, 2-oxoisovalerate => 2-oxoisocaproate (M00432)
- Siroheme biosynthesis, glutamyl-tRNA => siroheme (M00846)
- Ubiquinone biosynthesis, O2-independent, prokaryotes, chorismate (+ polyprenyl-PP) => ubiquinol (M00989)
